Path2Models BMID000000140380: Pentose phosphate pathway
Organism: Prochlorococcus marinus (strain MIT 9211)
19 reactions and 14 genes.
The model assigns no subsystems; reactions are grouped by the KEGG pathway of their KEGG reaction, so a group may be only a fragment of its pathway. Arrows are two-way because the pipeline did not curate directions.

reaction | equation | compartment | EC | gene rule | PMID
MNXR2184_i: D-fructose-1,6-bisphosphate D-glyceraldehyde-3-phosphate-lyase (glycerone-phosphate-forming) | D-fructofuranose 1,6-bisphosphate(4-) ⇌ D-glyceraldehyde 3-phosphate + glycerone phosphate | intracellular | 4.1.2.13 | P9211_09801 | -
MNXR1794_i: 2-deoxy-D-ribose-5-phosphate acetaldehyde-lyase (D-glyceraldehyde-3-phosphate-forming) | D-glyceraldehyde 3-phosphate + acetaldehyde ⇌ 2-deoxy-D-ribofuranose 5-phosphate(2-) | intracellular | 4.1.2.4 | P9211_03971 | -
MNXR34453_i: R02750 | H(+) + 2-deoxy-D-ribofuranose 5-phosphate(2-) + ADP ⇌ ATP + Deoxyribose | intracellular | 2.7.1.15 | P9211_11481 | -
MNXR56324_i: Sedoheptulose-7-phosphate:D-glyceraldehyde-3-phosphate glycolaldehyde transferase | sedoheptulose 7-phosphate(2-) + D-glyceraldehyde 3-phosphate ⇌ D-xylulose 5-phosphate(2-) + D-ribose 5-phosphate | intracellular | 2.2.1.1 | P9211_17351 | -
MNXR55861_i: ATP:D-ribose-5-phosphate diphosphotransferase | H(+) + AMP + 5-phosphoribosyl diphosphate ⇌ ATP + D-ribose 5-phosphate | intracellular | 2.7.6.1 | P9211_11091 | -
MNXR57089_i: ATP:D-ribose 5-phosphotransferase | H(+) + ADP + D-ribose 5-phosphate ⇌ ATP + beta-D-ribose | intracellular | 2.7.1.15 | P9211_11481 | -
MNXR55894_i: D-ribose-5-phosphate aldose-ketose-isomerase | D-ribulose 5-phosphate(2-) ⇌ D-ribose 5-phosphate | intracellular | 5.3.1.20, 5.3.1.6 | P9211_16111 | -
MNXR55844_i: D-Ribose 1,5-phosphomutase | alpha-D-ribose 1-phosphate(2-) ⇌ D-ribose 5-phosphate | intracellular | 5.4.2.2, 5.4.2.7 | P9211_00861 | -
MNXR4653_i: D-Ribulose-5-phosphate 3-epimerase | D-xylulose 5-phosphate(2-) ⇌ D-ribulose 5-phosphate(2-) | intracellular | 5.1.3.1 | P9211_09961 | -
MNXR2793_i: 6-phospho-D-gluconate:NADP+ 2-oxidoreductase (decarboxylating) | CO(2) + D-ribulose 5-phosphate(2-) + NADPH ⇌ 6-phosphonatooxy-D-gluconate + NADP(+) | intracellular | 1.1.1.-, 1.1.1.44 | P9211_09921 | -
MNXR4190_i: 6-Phospho-D-glucono-1,5-lactone lactonohydrolase | H2O + 6-O-phosphono-D-glucono-1,5-lactone ⇌ H(+) + 6-phosphonatooxy-D-gluconate | intracellular | 3.1.1.31 | P9211_09911 | -
MNXR2456_i: D-glucose-6-phosphate:NADP+ 1-oxidoreductase | H(+) + 6-O-phosphono-D-glucono-1,5-lactone + NADPH ⇌ NADP(+) + beta-D-glucose 6-phosphate(2-) | intracellular | 1.1.1.49 | P9211_11141 | -
MNXR6501_i: alpha-D-Glucose 6-phosphate ketol-isomerase | alpha-D-glucose 6-phosphate(2-) ⇌ beta-D-glucose 6-phosphate(2-) | intracellular | 5.1.3.15, 5.3.1.9 | P9211_08741 | -
MNXR35646_i: D-Fructose 6-phosphate:D-glyceraldehyde-3-phosphate glycolaldehyde transferase | D-xylulose 5-phosphate(2-) + D-erythrose 4-phosphate(2-) ⇌ D-glyceraldehyde 3-phosphate + beta-D-fructofuranose 6-phosphate(2-) | intracellular | 2.2.1.1 | P9211_17351 | -
MNXR35645_i: sedoheptulose-7-phosphate:D-glyceraldehyde-3-phosphate glyceronetransferase | D-erythrose 4-phosphate(2-) + beta-D-fructofuranose 6-phosphate(2-) ⇌ sedoheptulose 7-phosphate(2-) + D-glyceraldehyde 3-phosphate | intracellular | 2.2.1.2 | P9211_05211 | -
MNXR39683_i: D-Fructose-1,6-bisphosphate 1-phosphohydrolase | H2O + D-fructofuranose 1,6-bisphosphate(4-) ⇌ beta-D-fructofuranose 6-phosphate(2-) + phosphate | intracellular | 3.1.3.11 | P9211_09951 | -
MNXR35757_i: alpha-D-Glucose 6-phosphate ketol-isomerase | beta-D-fructofuranose 6-phosphate(2-) ⇌ alpha-D-glucose 6-phosphate(2-) | intracellular | 5.3.1.9 | P9211_08741 | -
MNXR39694_i: ATP:D-fructose-6-phosphate 1-phosphotransferase | H(+) + D-fructofuranose 1,6-bisphosphate(4-) + ADP ⇌ ATP + beta-D-fructofuranose 6-phosphate(2-) | intracellular | 2.7.1.11 | P9211_09951 | -
MNXR39702_i: ADP:D-fructose-6-phosphate 1-phosphotransferase | H(+) + AMP + D-fructofuranose 1,6-bisphosphate(4-) ⇌ ADP + beta-D-fructofuranose 6-phosphate(2-) | intracellular | 2.7.1.146 | P9211_09951 | -